One subsystem of Pseudomonas_A_stutzeri_MAG_01__testmultiplegenomes_RAST_fbamodel_SEED_model (TheMEMOLab/SalmonMicrobialGenomeAtlas_SMGA), a genome-scale metabolic model of an organism or community that the file does not name: 8 reactions and 9 genes.
The model file names no subsystems; reactions are grouped by the subsystem or pathway that their identifiers have in BiGG, VMH, KEGG or MetaCyc, so a group may be only a fragment of its pathway.

- 1-deoxy-D-xylulose5-phosphate + 3-Amino-2-oxopropyl phosphate => 2 H2O + Phosphate + H+ + Pyridoxine phosphate in the cytosol_0. pyridoxine 5'-phosphate synthase (EC 2.6.99.2), encoded by Pseudomonas_A_stutzeri_MAG_01__testmultiplegenomes.RAST.CDS.3514.
- O2 + Pyridoxine phosphate => Pyridoxal phosphate + H2O2 in the cytosol_0. Pyridoxine 5-phosphate:oxygen oxidoreductase (deaminating) (EC 1.4.3.5), encoded by Pseudomonas_A_stutzeri_MAG_01__testmultiplegenomes.RAST.CDS.4640.
- H2O + NAD + D-Erythrose4-phosphate => NADH + 2 H+ + 4-Phosphoerythronate in the cytosol_0. D-erythrose 4-phosphate:NAD+ oxidoreductase (EC 1.2.1.72), encoded by Pseudomonas_A_stutzeri_MAG_01__testmultiplegenomes.RAST.CDS.557.
- NAD + 4-Phosphoerythronate <=> NADH + H+ + 2-Oxo-3-hydroxy-4-phosphobutanoate in the cytosol_0. 4-phospho-D-erythronate:NAD+ 2-oxidoreductase (EC 1.1.1.290), encoded by Pseudomonas_A_stutzeri_MAG_01__testmultiplegenomes.RAST.CDS.1116.
- 2-Oxoglutarate + 4-(Phosphonooxy)-threonine <=> L-Glutamate + 2-Oxo-3-hydroxy-4-phosphobutanoate in the cytosol_0. O-Phospho-4-hydroxy-L-threonine:2-oxoglutarate aminotransferase (EC 2.6.1.52), encoded by Pseudomonas_A_stutzeri_MAG_01__testmultiplegenomes.RAST.CDS.640 or Pseudomonas_A_stutzeri_MAG_01__testmultiplegenomes.RAST.CDS.3306 or Pseudomonas_A_stutzeri_MAG_01__testmultiplegenomes.RAST.CDS.3307.
- H2O + O2 + Pyridoxamine phosphate => NH3 + Pyridoxal phosphate + H2O2 in the cytosol_0. Pyridoxamine-5'-phosphate:oxygen oxidoreductase (deaminating) (EC 1.4.3.5), encoded by Pseudomonas_A_stutzeri_MAG_01__testmultiplegenomes.RAST.CDS.4640.
- NAD + 4-(Phosphonooxy)-threonine <=> NADH + H+ + 2-Amino-3-oxo-4-phosphonooxybutyrate in the cytosol_0. NAD-dependent threonine 4-phosphate dehydrogenase (EC 1.1.1.262), encoded by Pseudomonas_A_stutzeri_MAG_01__testmultiplegenomes.RAST.CDS.4226.
- H2O + 4-(Phosphonooxy)-threonine => Phosphate + 4-Hydroxy-L-threonine in the cytosol_0. O-Phospho-4-hydroxy-L-threonine phospho-lyase (adding water) (EC 4.2.3.1), encoded by Pseudomonas_A_stutzeri_MAG_01__testmultiplegenomes.RAST.CDS.3550.

Genes: Pseudomonas_A_stutzeri_MAG_01__testmultiplegenomes.RAST.CDS.3514, Pseudomonas_A_stutzeri_MAG_01__testmultiplegenomes.RAST.CDS.557, Pseudomonas_A_stutzeri_MAG_01__testmultiplegenomes.RAST.CDS.4640, Pseudomonas_A_stutzeri_MAG_01__testmultiplegenomes.RAST.CDS.4226, Pseudomonas_A_stutzeri_MAG_01__testmultiplegenomes.RAST.CDS.1116, Pseudomonas_A_stutzeri_MAG_01__testmultiplegenomes.RAST.CDS.3550, Pseudomonas_A_stutzeri_MAG_01__testmultiplegenomes.RAST.CDS.640, Pseudomonas_A_stutzeri_MAG_01__testmultiplegenomes.RAST.CDS.3306, Pseudomonas_A_stutzeri_MAG_01__testmultiplegenomes.RAST.CDS.3307

Subsystem: Vitamin B6 metabolism